Metabolic pathways - Eutrema salsugineum (saltwater cress) (part 3 of 15)
KEGG pathway eus01100
Organism: Eutrema salsugineum (saltwater cress) (Eukaryotes > Plants > Eudicots > Mustard family)
The steps and any description are KEGG's general ones. This genome's genes are matched to them by orthology.

## Valine/isoleucine biosynthesis, pyruvate => valine / 2-oxobutanoate => isoleucine (module M00019, complete in this genome)
Step 5: 3-Methyl-2-oxobutanoic acid <=> L-Valine. L-Valine + 2-Oxoglutarate <=> 3-Methyl-2-oxobutanoic acid + L-Glutamate (R01214, EC 2.6.1.42). Catalysed by branched-chain amino acid aminotransferase: EUTSA_v10007897mg, EUTSA_v10007903mg, EUTSA_v10010409mg, EUTSA_v10011586mg, EUTSA_v10011608mg.
Step 6: New starting compound: 2-Oxobutanoate <=> (S)-2-Aceto-2-hydroxybutanoate. Pyruvate + 2-Oxobutanoate <=> (S)-2-Aceto-2-hydroxybutanoate + CO2 (R08648, EC 2.2.1.6). Catalysed by acetolactate synthase I/II/III large subunit: EUTSA_v10010177mg, EUTSA_v10011030mg; acetolactate synthase I/III small subunit: EUTSA_v10016107mg, EUTSA_v10016569mg.
Step 7: (S)-2-Aceto-2-hydroxybutanoate <=> (R)-3-Hydroxy-3-methyl-2-oxopentanoate (R05069, EC 1.1.1.86). Catalysed by ketol-acid reductoisomerase: EUTSA_v10005853mg.
Step 8: (R)-3-Hydroxy-3-methyl-2-oxopentanoate => (R)-2,3-Dihydroxy-3-methylpentanoate. (R)-2,3-Dihydroxy-3-methylpentanoate + NADP+ <=> (R)-3-Hydroxy-3-methyl-2-oxopentanoate + NADPH + H+ (R05068, EC 1.1.1.86). Catalysed by ketol-acid reductoisomerase: EUTSA_v10005853mg.
Step 9: (R)-2,3-Dihydroxy-3-methylpentanoate <=> (S)-3-Methyl-2-oxopentanoic acid. (R)-2,3-Dihydroxy-3-methylpentanoate <=> (S)-3-Methyl-2-oxopentanoic acid + H2O (R05070, EC 4.2.1.9). Catalysed by dihydroxy-acid dehydratase: EUTSA_v10002451mg.
Step 10: (S)-3-Methyl-2-oxopentanoic acid <=> L-Isoleucine. L-Isoleucine + 2-Oxoglutarate <=> (S)-3-Methyl-2-oxopentanoic acid + L-Glutamate (R02199, EC 2.6.1.42). Catalysed by branched-chain amino acid aminotransferase: EUTSA_v10007897mg, EUTSA_v10007903mg, EUTSA_v10010409mg, EUTSA_v10011586mg, EUTSA_v10011608mg.

## Glycolysis (Embden-Meyerhof pathway), glucose => pyruvate (module M00001, complete in this genome)
Step 1: alpha-D-Glucose <=> alpha-D-Glucose 6-phosphate. ATP + alpha-D-Glucose <=> ADP + alpha-D-Glucose 6-phosphate (R01786, EC 2.7.1.1). Catalysed by hexokinase: EUTSA_v10001968mg, EUTSA_v10011415mg, EUTSA_v10011426mg, EUTSA_v10020562mg, EUTSA_v10027262mg.
Step 2: alpha-D-Glucose 6-phosphate <=> D-Fructose 6-phosphate. Reaction R13199 (EUTSA_v10003173mg, EUTSA_v10024695mg), as in step 9 of module M00004.
Step 3: D-Fructose 6-phosphate <=> D-Fructose 1,6-bisphosphate. ATP + D-Fructose 6-phosphate <=> ADP + D-Fructose 1,6-bisphosphate (R00756, EC 2.7.1.11). Catalysed by 6-phosphofructokinase 1: EUTSA_v10000117mg, EUTSA_v10000886mg, EUTSA_v10003971mg, EUTSA_v10013372mg, EUTSA_v10024824mg, EUTSA_v10024871mg, EUTSA_v10025029mg, EUTSA_v10025143mg.
Step 4: D-Fructose 1,6-bisphosphate <=> Glycerone phosphate + D-Glyceraldehyde 3-phosphate. Reaction R01068 (EUTSA_v10000191mg, EUTSA_v10000915mg, EUTSA_v10010492mg, EUTSA_v10013921mg, EUTSA_v10016856mg, EUTSA_v10025379mg, EUTSA_v10025556mg), as in step 5 of module M00165.
Step 5: Glycerone phosphate <=> D-Glyceraldehyde 3-phosphate. Reaction R01015 (EUTSA_v10000249mg, EUTSA_v10010654mg), as in step 4 of module M00165.
Step 6: D-Glyceraldehyde 3-phosphate <=> 3-Phospho-D-glyceroyl phosphate. Reaction R01061 (EUTSA_v10007716mg, EUTSA_v10008131mg, EUTSA_v10018604mg, EUTSA_v10021083mg), as in step 3 of module M00165. Alternatively: Reaction R01063 (EUTSA_v10004217mg, EUTSA_v10004349mg, EUTSA_v10007809mg), as in step 3 of module M00165.
Step 7: 3-Phospho-D-glyceroyl phosphate <=> 3-Phospho-D-glycerate. Reaction R01512 (EUTSA_v10018657mg, EUTSA_v10020621mg), as in step 2 of module M00165.
Step 8: 3-Phospho-D-glycerate <=> 2-Phospho-D-glycerate. 2-Phospho-D-glycerate <=> 3-Phospho-D-glycerate (R01518, EC 5.4.2.11, 5.4.2.12). Catalysed by 2,3-bisphosphoglycerate-dependent phosphoglycerate mutase: EUTSA_v10008087mg, EUTSA_v10018866mg; 2,3-bisphosphoglycerate-independent phosphoglycerate mutase: EUTSA_v10007256mg, EUTSA_v10020418mg; 2,3-bisphosphoglycerate-dependent phosphoglycerate mutase: EUTSA_v10010687mg.
Step 9: 2-Phospho-D-glycerate <=> Phosphoenolpyruvate. 2-Phospho-D-glycerate <=> Phosphoenolpyruvate + H2O (R00658, EC 4.2.1.11). Catalysed by enolase 1/2/3: EUTSA_v10010378mg, EUTSA_v10010379mg, EUTSA_v10016594mg, EUTSA_v10018478mg.
Step 10: Phosphoenolpyruvate <=> Pyruvate. ATP + Pyruvate <=> ADP + Phosphoenolpyruvate (R00200, EC 2.7.1.40). Catalysed by pyruvate kinase: EUTSA_v10004034mg, EUTSA_v10007217mg, EUTSA_v10010144mg, EUTSA_v10010288mg, EUTSA_v10013079mg, EUTSA_v10013288mg, EUTSA_v10013331mg, EUTSA_v10016506mg, EUTSA_v10020340mg, EUTSA_v10022029mg.

## Lycopene biosynthesis, geranylgeranyl-PP => lycopene (module M00097, complete in this genome)
Step 1: Geranylgeranyl diphosphate <=> Prephytoene diphosphate. 2 Geranylgeranyl diphosphate <=> Diphosphate + Prephytoene diphosphate (R02065, EC 2.5.1.32). Catalysed by 15-cis-phytoene synthase: EUTSA_v10013608mg.
Step 2: Prephytoene diphosphate <=> 15-cis-Phytoene. Prephytoene diphosphate <=> Diphosphate + 15-cis-Phytoene (R04218, EC 2.5.1.32). Catalysed by 15-cis-phytoene synthase: EUTSA_v10013608mg.
Step 3: 15-cis-Phytoene <=> 15,9'-dicis-Phytofluene. 15-cis-Phytoene + Plastoquinone <=> 15,9'-dicis-Phytofluene + Plastoquinol (R09653, EC 1.3.5.5). Catalysed by 15-cis-phytoene desaturase: EUTSA_v10024795mg.
Step 4: 15,9'-dicis-Phytofluene <=> 9,15,9'-tricis-zeta-Carotene. 15,9'-dicis-Phytofluene + Plastoquinone <=> 9,15,9'-tricis-zeta-Carotene + Plastoquinol (R09654, EC 1.3.5.5). Catalysed by 15-cis-phytoene desaturase: EUTSA_v10024795mg.
Step 5: 9,15,9'-tricis-zeta-Carotene <=> 9,9'-dicis-zeta-Carotene (R09655, EC 5.2.1.12). Catalysed by zeta-carotene isomerase: EUTSA_v10007996mg.
Step 6: 9,9'-dicis-zeta-Carotene <=> 7,9,9'-tricis-Neurosporene. 9,9'-dicis-zeta-Carotene + Quinone <=> 7,9,9'-tricis-Neurosporene + Hydroquinone (R09656, EC 1.3.5.6). Catalysed by zeta-carotene desaturase: EUTSA_v10020402mg.
Step 7: 7,9,9'-tricis-Neurosporene <=> 7,9,7',9'-tetracis-Lycopene. 7,9,9'-tricis-Neurosporene + Quinone <=> 7,9,7',9'-tetracis-Lycopene + Hydroquinone (R09658, EC 1.3.5.6). Catalysed by zeta-carotene desaturase: EUTSA_v10020402mg.
Step 8: 7,9,7',9'-tetracis-Lycopene <=> Lycopene (R07512, EC 5.2.1.13). Catalysed by prolycopene isomerase: EUTSA_v10007141mg.
Step 9: From the product of step 2: 15-cis-Phytoene <=> all-trans-Phytofluene. Reaction R09692. No gene is listed for this step.
Step 10: all-trans-Phytofluene <=> all-trans-zeta-Carotene. all-trans-Phytofluene + Acceptor <=> all-trans-zeta-Carotene + Reduced acceptor (R04787, EC 1.3.5.5). Catalysed by 15-cis-phytoene desaturase: EUTSA_v10024795mg.
Step 11: all-trans-zeta-Carotene <=> all-trans-Neurosporene. all-trans-zeta-Carotene + Reduced acceptor + Oxygen <=> all-trans-Neurosporene + 2 H2O + Acceptor (R04798, EC 1.3.5.6). Catalysed by zeta-carotene desaturase: EUTSA_v10020402mg.
Step 12: all-trans-Neurosporene <=> Lycopene. all-trans-Neurosporene + Reduced acceptor + Oxygen <=> Lycopene + Acceptor + 2 H2O (R04800, EC 1.3.5.6). Catalysed by zeta-carotene desaturase: EUTSA_v10020402mg.

## Photorespiration (module M00532, complete in this genome)
Step 1: D-Ribulose 1,5-bisphosphate <=> 2-Phosphoglycolate + 3-Phospho-D-glycerate. D-Ribulose 1,5-bisphosphate + Oxygen <=> 3-Phospho-D-glycerate + 2-Phosphoglycolate (R03140, EC 4.1.1.39). Catalysed by ribulose-bisphosphate carboxylase large chain: rbcL, EUTSA_v10010325mg; ribulose-bisphosphate carboxylase small chain: EUTSA_v10019199mg, EUTSA_v10019202mg, EUTSA_v10027955mg.
Step 2: 2-Phosphoglycolate <=> Glycolate. 2-Phosphoglycolate + H2O <=> Glycolate + Orthophosphate (R01334, EC 3.1.3.18). Catalysed by phosphoglycolate phosphatase: EUTSA_v10000974mg, EUTSA_v10027809mg.
Step 3: Glycolate + Oxygen <=> Glyoxylate + Hydrogen peroxide (R00475, EC 1.1.3.15). Catalysed by (S)-2-hydroxy-acid oxidase: EUTSA_v10018744mg, EUTSA_v10020979mg, EUTSA_v10020982mg, EUTSA_v10020996mg, EUTSA_v10025514mg.
Step 4: Hydrogen peroxide => Oxygen. 2 Hydrogen peroxide <=> Oxygen + 2 H2O (R00009, EC 1.11.1.6). Catalysed by catalase: EUTSA_v10007472mg, EUTSA_v10007795mg, EUTSA_v10024932mg.
Step 5: From the product of step 3: Glyoxylate + L-Glutamate <=> 2-Oxoglutarate + Glycine. Glycine + 2-Oxoglutarate <=> Glyoxylate + L-Glutamate (R00372, EC 2.6.1.4, 2.6.1.44). Catalysed by alanine-glyoxylate transaminase / (R)-3-amino-2-methylpropionate-pyruvate transaminase: EUTSA_v10016589mg, EUTSA_v10025073mg; alanine-glyoxylate transaminase / serine-glyoxylate transaminase / serine-pyruvate transaminase: EUTSA_v10022711mg; glutamate--glyoxylate aminotransferase: EUTSA_v10007514mg, EUTSA_v10018474mg.
  Alternative to step 5: Glyoxylate <=> Glycine. L-Alanine + Glyoxylate <=> Pyruvate + Glycine (R00369, EC 2.6.1.44). Catalysed by alanine-glyoxylate transaminase / (R)-3-amino-2-methylpropionate-pyruvate transaminase: EUTSA_v10016589mg, EUTSA_v10025073mg; alanine-glyoxylate transaminase / serine-glyoxylate transaminase / serine-pyruvate transaminase: EUTSA_v10022711mg; glutamate--glyoxylate aminotransferase: EUTSA_v10007514mg, EUTSA_v10018474mg.
Step 6: Glycine <=> L-Serine. 5,10-Methylenetetrahydrofolate + Glycine + H2O <=> Tetrahydrofolate + L-Serine (R00945, EC 2.1.2.1). Catalysed by glycine hydroxymethyltransferase: EUTSA_v10003888mg, EUTSA_v10007136mg, EUTSA_v10018408mg, EUTSA_v10024908mg, EUTSA_v10024909mg, EUTSA_v10024934mg, EUTSA_v10025102mg.
Step 7: L-Serine + Glyoxylate <=> Hydroxypyruvate + Glycine (R00588, EC 2.6.1.45). Catalysed by alanine-glyoxylate transaminase / serine-glyoxylate transaminase / serine-pyruvate transaminase: EUTSA_v10022711mg.
Step 8: Hydroxypyruvate <=> D-Glycerate. D-Glycerate + NAD+ <=> Hydroxypyruvate + NADH + H+ (R01388, EC 1.1.1.29, 1.1.1.81). Catalysed by glycerate dehydrogenase: EUTSA_v10018534mg; glyoxylate/hydroxypyruvate reductase: EUTSA_v10008209mg, EUTSA_v10018906mg. Alternatively: D-Glycerate + NADP+ <=> Hydroxypyruvate + NADPH + H+ (R01392, EC 1.1.1.79, 1.1.1.81). Catalysed by glyoxylate/hydroxypyruvate reductase: EUTSA_v10008209mg, EUTSA_v10018906mg; glyoxylate/succinic semialdehyde reductase: EUTSA_v10002631mg, EUTSA_v10008217mg.
Step 9: D-Glycerate <=> 3-Phospho-D-glycerate. ATP + D-Glycerate <=> ADP + 3-Phospho-D-glycerate (R01514, EC 2.7.1.31). Catalysed by D-glycerate 3-kinase: EUTSA_v10018540mg.
Step 10: From the product of step 7: Glycine <=> Ammonia. Glycine + Tetrahydrofolate + NAD+ <=> 5,10-Methylenetetrahydrofolate + Ammonia + CO2 + NADH + H+ (R01221, EC 1.4.1.27). Catalysed by glycine cleavage system P protein (glycine dehydrogenase): EUTSA_v10001891mg, EUTSA_v10024257mg; dihydrolipoyl dehydrogenase: EUTSA_v10011408mg, EUTSA_v10020389mg, EUTSA_v10020551mg, EUTSA_v10024608mg; glycine cleavage system T protein (aminomethyltransferase): EUTSA_v10007781mg; glycine cleavage system H protein: EUTSA_v10008944mg, EUTSA_v10017333mg, EUTSA_v10017361mg.

## Histidine biosynthesis, PRPP => histidine (module M00026, complete in this genome)
Step 1: 5-Phospho-alpha-D-ribose 1-diphosphate <=> 1-(5-Phospho-D-ribosyl)-ATP. 1-(5-Phospho-D-ribosyl)-ATP + Diphosphate <=> ATP + 5-Phospho-alpha-D-ribose 1-diphosphate (R01071, EC 2.4.2.17). Catalysed by ATP phosphoribosyltransferase: EUTSA_v10007791mg, EUTSA_v10023501mg.
Step 2: 1-(5-Phospho-D-ribosyl)-ATP <=> Phosphoribosyl-AMP. 1-(5-Phospho-D-ribosyl)-ATP + H2O <=> Phosphoribosyl-AMP + Diphosphate (R04035, EC 3.6.1.31). Catalysed by phosphoribosyl-AMP cyclohydrolase / phosphoribosyl-ATP pyrophosphohydrolase: EUTSA_v10008417mg.
Step 3: Phosphoribosyl-AMP <=> 5-(5-Phospho-D-ribosylaminoformimino)-1-(5-phosphoribosyl)-imidazole-4-carboxamide. Phosphoribosyl-AMP + H2O <=> 5-(5-Phospho-D-ribosylaminoformimino)-1-(5-phosphoribosyl)-imidazole-4-carboxamide (R04037, EC 3.5.4.19). Catalysed by phosphoribosyl-AMP cyclohydrolase / phosphoribosyl-ATP pyrophosphohydrolase: EUTSA_v10008417mg.
Step 4: 5-(5-Phospho-D-ribosylaminoformimino)-1-(5-phosphoribosyl)-imidazole-4-carboxamide <=> N-(5'-Phospho-D-1'-ribulosylformimino)-5-amino-1-(5''-phospho-D-ribosyl)-4-imidazolecarboxamide (R04640, EC 5.3.1.16). Catalysed by phosphoribosylformimino-5-aminoimidazole carboxamide ribotide isomerase: EUTSA_v10016966mg.
Step 5: N-(5'-Phospho-D-1'-ribulosylformimino)-5-amino-1-(5''-phospho-D-ribosyl)-4-imidazolecarboxamide <=> D-erythro-1-(Imidazol-4-yl)glycerol 3-phosphate. N-(5'-Phospho-D-1'-ribulosylformimino)-5-amino-1-(5''-phospho-D-ribosyl)-4-imidazolecarboxamide + L-Glutamine <=> D-erythro-1-(Imidazol-4-yl)glycerol 3-phosphate + 1-(5'-Phosphoribosyl)-5-amino-4-imidazolecarboxamide + L-Glutamate (R04558, EC 4.3.2.10). Catalysed by imidazole glycerol-phosphate synthase: EUTSA_v10024744mg.
Step 6: D-erythro-1-(Imidazol-4-yl)glycerol 3-phosphate <=> 3-(Imidazol-4-yl)-2-oxopropyl phosphate. D-erythro-1-(Imidazol-4-yl)glycerol 3-phosphate <=> 3-(Imidazol-4-yl)-2-oxopropyl phosphate + H2O (R03457, EC 4.2.1.19). Catalysed by imidazoleglycerol-phosphate dehydratase: EUTSA_v10021310mg, EUTSA_v10025980mg.
Step 7: 3-(Imidazol-4-yl)-2-oxopropyl phosphate <=> L-Histidinol phosphate. L-Histidinol phosphate + 2-Oxoglutarate <=> 3-(Imidazol-4-yl)-2-oxopropyl phosphate + L-Glutamate (R03243, EC 2.6.1.9). Catalysed by histidinol-phosphate aminotransferase: EUTSA_v10007345mg.
Step 8: L-Histidinol phosphate <=> L-Histidinol. L-Histidinol phosphate + H2O <=> L-Histidinol + Orthophosphate (R03013, EC 3.1.3.15). Catalysed by inositol-phosphate phosphatase / L-galactose 1-phosphate phosphatase / histidinol-phosphatase: EUTSA_v10025644mg.
Step 9: L-Histidinol <=> L-Histidinal. L-Histidinol + NAD+ <=> L-Histidinal + NADH + H+ (R03012, EC 1.1.1.23). Catalysed by histidinol dehydrogenase: EUTSA_v10004035mg.
Step 10: L-Histidinal <=> L-Histidine. L-Histidinal + H2O + NAD+ <=> L-Histidine + NADH + H+ (R01163, EC 1.1.1.23). Catalysed by histidinol dehydrogenase: EUTSA_v10004035mg.

## De novo purine biosynthesis, PRPP + glutamine => IMP (module M00048, complete in this genome)
Step 1: 5-Phospho-alpha-D-ribose 1-diphosphate + L-Glutamine <=> 5-Phosphoribosylamine. 5-Phosphoribosylamine + Diphosphate + L-Glutamate <=> L-Glutamine + 5-Phospho-alpha-D-ribose 1-diphosphate + H2O (R01072, EC 2.4.2.14). Catalysed by amidophosphoribosyltransferase: EUTSA_v10022626mg, EUTSA_v10024812mg.
Step 2: 5-Phosphoribosylamine <=> 5'-Phosphoribosylglycinamide. ATP + 5-Phosphoribosylamine + Glycine <=> ADP + Orthophosphate + 5'-Phosphoribosylglycinamide (R04144, EC 6.3.4.13). Catalysed by phosphoribosylamine---glycine ligase: EUTSA_v10007333mg.
Step 3: 5'-Phosphoribosylglycinamide <=> 5'-Phosphoribosyl-N-formylglycinamide. 10-Formyltetrahydrofolate + 5'-Phosphoribosylglycinamide <=> Tetrahydrofolate + 5'-Phosphoribosyl-N-formylglycinamide (R04325, EC 2.1.2.2). Catalysed by phosphoribosylglycinamide formyltransferase: EUTSA_v10008369mg.
Step 4: 5'-Phosphoribosyl-N-formylglycinamide <=> 2-(Formamido)-N1-(5'-phosphoribosyl)acetamidine. ATP + 5'-Phosphoribosyl-N-formylglycinamide + L-Glutamine + H2O <=> ADP + Orthophosphate + 2-(Formamido)-N1-(5'-phosphoribosyl)acetamidine + L-Glutamate (R04463, EC 6.3.5.3). Catalysed by phosphoribosylformylglycinamidine synthase: EUTSA_v10018011mg.
Step 5: 2-(Formamido)-N1-(5'-phosphoribosyl)acetamidine <=> Aminoimidazole ribotide. ATP + 2-(Formamido)-N1-(5'-phosphoribosyl)acetamidine <=> ADP + Orthophosphate + Aminoimidazole ribotide (R04208, EC 6.3.3.1). Catalysed by phosphoribosylformylglycinamidine cyclo-ligase: EUTSA_v10010436mg, EUTSA_v10018710mg.
Step 6: Aminoimidazole ribotide <=> 5-Carboxyamino-1-(5-phospho-D-ribosyl)imidazole. Reaction R07404. No gene is listed for this step.
Step 7: 5-Carboxyamino-1-(5-phospho-D-ribosyl)imidazole <=> 1-(5-Phospho-D-ribosyl)-5-amino-4-imidazolecarboxylate. Reaction R07405. No gene is listed for this step.
  Alternative to steps 6-7: Aminoimidazole ribotide <=> 1-(5-Phospho-D-ribosyl)-5-amino-4-imidazolecarboxylate. 1-(5-Phospho-D-ribosyl)-5-amino-4-imidazolecarboxylate <=> Aminoimidazole ribotide + CO2 (R04209, EC 4.1.1.21). Catalysed by phosphoribosylaminoimidazole carboxylase: EUTSA_v10016367mg.
Step 8: 1-(5-Phospho-D-ribosyl)-5-amino-4-imidazolecarboxylate <=> 1-(5'-Phosphoribosyl)-5-amino-4-(N-succinocarboxamide)-imidazole. ATP + 1-(5-Phospho-D-ribosyl)-5-amino-4-imidazolecarboxylate + L-Aspartate <=> ADP + Orthophosphate + 1-(5'-Phosphoribosyl)-5-amino-4-(N-succinocarboxamide)-imidazole (R04591, EC 6.3.2.6). Catalysed by phosphoribosylaminoimidazole-succinocarboxamide synthase: EUTSA_v10020825mg.
Step 9: 1-(5'-Phosphoribosyl)-5-amino-4-(N-succinocarboxamide)-imidazole <=> 1-(5'-Phosphoribosyl)-5-amino-4-imidazolecarboxamide. 1-(5'-Phosphoribosyl)-5-amino-4-(N-succinocarboxamide)-imidazole <=> Fumarate + 1-(5'-Phosphoribosyl)-5-amino-4-imidazolecarboxamide (R04559, EC 4.3.2.2). Catalysed by adenylosuccinate lyase: EUTSA_v10025077mg.
Step 10: 1-(5'-Phosphoribosyl)-5-amino-4-imidazolecarboxamide <=> 1-(5'-Phosphoribosyl)-5-formamido-4-imidazolecarboxamide. 10-Formyltetrahydrofolate + 1-(5'-Phosphoribosyl)-5-amino-4-imidazolecarboxamide <=> Tetrahydrofolate + 1-(5'-Phosphoribosyl)-5-formamido-4-imidazolecarboxamide (R04560, EC 2.1.2.3). Catalysed by phosphoribosylaminoimidazolecarboxamide formyltransferase / IMP cyclohydrolase: EUTSA_v10016407mg.
Step 11: 1-(5'-Phosphoribosyl)-5-formamido-4-imidazolecarboxamide <=> IMP. IMP + H2O <=> 1-(5'-Phosphoribosyl)-5-formamido-4-imidazolecarboxamide (R01127, EC 3.5.4.10). Catalysed by phosphoribosylaminoimidazolecarboxamide formyltransferase / IMP cyclohydrolase: EUTSA_v10016407mg.

## Methionine salvage pathway (module M00034, complete in this genome)
Step 1: L-Methionine <=> S-Adenosyl-L-methionine. Orthophosphate + Diphosphate + S-Adenosyl-L-methionine <=> ATP + L-Methionine + H2O (R00177, EC 2.5.1.6). Catalysed by S-adenosylmethionine synthetase: EUTSA_v10001487mg, EUTSA_v10007845mg, EUTSA_v10016774mg, EUTSA_v10020887mg, EUTSA_v10027815mg, EUTSA_v10028715mg.
Step 2: S-Adenosyl-L-methionine <=> S-Adenosylmethioninamine. S-Adenosyl-L-methionine + H+ <=> S-Adenosylmethioninamine + CO2 (R00178, EC 4.1.1.50). Catalysed by S-adenosylmethionine decarboxylase: EUTSA_v10004463mg, EUTSA_v10013987mg, EUTSA_v10015260mg, EUTSA_v10022357mg.
Step 3: S-Adenosylmethioninamine <=> 5'-Methylthioadenosine. S-Adenosylmethioninamine + Putrescine <=> 5'-Methylthioadenosine + Spermidine (R01920, EC 2.5.1.16). Catalysed by spermidine synthase: EUTSA_v10007822mg, EUTSA_v10013929mg.
Step 4: 5'-Methylthioadenosine <=> 5-Methylthio-D-ribose. 5'-Methylthioadenosine + H2O <=> Adenine + 5-Methylthio-D-ribose (R01401, EC 3.2.2.16). Catalysed by 5'-methylthioadenosine nucleosidase: EUTSA_v10025990mg, EUTSA_v10026821mg.
Step 5: 5-Methylthio-D-ribose <=> S-Methyl-5-thio-D-ribose 1-phosphate. ATP + 5-Methylthio-D-ribose <=> ADP + S-Methyl-5-thio-D-ribose 1-phosphate (R04143, EC 2.7.1.100). Catalysed by 5-methylthioribose kinase: EUTSA_v10011522mg.
Step 6: S-Methyl-5-thio-D-ribose 1-phosphate <=> S-Methyl-5-thio-D-ribulose 1-phosphate (R04420, EC 5.3.1.23). Catalysed by methylthioribose-1-phosphate isomerase: EUTSA_v10002579mg.
Step 7: S-Methyl-5-thio-D-ribulose 1-phosphate <=> 2,3-Diketo-5-methylthiopentyl-1-phosphate. S-Methyl-5-thio-D-ribulose 1-phosphate <=> 2,3-Diketo-5-methylthiopentyl-1-phosphate + H2O (R07392, EC 4.2.1.109). Catalysed by methylthioribulose 1-phosphate dehydratase / enolase-phosphatase E1: EUTSA_v10013244mg.
Step 8: 2,3-Diketo-5-methylthiopentyl-1-phosphate <=> 2-Hydroxy-3-keto-5-methylthiopentenyl-1-phosphate. Reaction R07393. No gene is listed for this step.
Step 9: 2-Hydroxy-3-keto-5-methylthiopentenyl-1-phosphate <=> 1,2-Dihydroxy-5-(methylthio)pent-1-en-3-one. Reaction R07394. No gene is listed for this step.
  Alternative to steps 8-9: 2,3-Diketo-5-methylthiopentyl-1-phosphate <=> 1,2-Dihydroxy-5-(methylthio)pent-1-en-3-one. 2,3-Diketo-5-methylthiopentyl-1-phosphate + H2O <=> 1,2-Dihydroxy-5-(methylthio)pent-1-en-3-one + Orthophosphate (R07395, EC 3.1.3.77). Catalysed by methylthioribulose 1-phosphate dehydratase / enolase-phosphatase E1: EUTSA_v10013244mg.
Step 10: 1,2-Dihydroxy-5-(methylthio)pent-1-en-3-one <=> 4-Methylthio-2-oxobutanoic acid. 1,2-Dihydroxy-5-(methylthio)pent-1-en-3-one + Oxygen <=> 4-Methylthio-2-oxobutanoic acid + Formate (R07364, EC 1.13.11.54). Catalysed by 1,2-dihydroxy-3-keto-5-methylthiopentene dioxygenase: EUTSA_v10003271mg, EUTSA_v10026305mg, EUTSA_v10026306mg.
Step 11: 4-Methylthio-2-oxobutanoic acid => L-Methionine. 4-Methylthio-2-oxobutanoic acid + L-Glutamate <=> L-Methionine + 2-Oxoglutarate (R07396, EC 2.6.1.5). Catalysed by tyrosine aminotransferase: EUTSA_v10000170mg, EUTSA_v10000482mg, EUTSA_v10000548mg, EUTSA_v10000557mg, EUTSA_v10002017mg, EUTSA_v10004290mg, EUTSA_v10013642mg, EUTSA_v10025166mg, EUTSA_v10025195mg, EUTSA_v10025293mg, EUTSA_v10026801mg. Alternatively: L-Glutamine + 4-Methylthio-2-oxobutanoic acid <=> 2-Oxoglutaramate + L-Methionine (R12507, EC 2.6.1.117). Catalysed by L-glutamine---4-(methylsulfanyl)-2-oxobutanoate aminotransferase: EUTSA_v10018556mg.

## Heme biosynthesis, plants and bacteria, glutamate => heme (module M00121, complete in this genome)
Step 1: L-Glutamate <=> L-Glutamyl-tRNA(Glu). tRNA(Glu) + L-Glutamate + ATP <=> L-Glutamyl-tRNA(Glu) + Diphosphate + AMP (R05578, EC 6.1.1.17). Catalysed by glutamyl-tRNA synthetase: EUTSA_v10003717mg, EUTSA_v10003868mg.
Step 2: L-Glutamyl-tRNA(Glu) <=> (S)-4-Amino-5-oxopentanoate. L-Glutamyl-tRNA(Glu) + NADPH + H+ <=> (S)-4-Amino-5-oxopentanoate + tRNA(Glu) + NADP+ (R04109, EC 1.2.1.70). Catalysed by glutamyl-tRNA reductase: EUTSA_v10007359mg, EUTSA_v10023403mg.
Step 3: (S)-4-Amino-5-oxopentanoate <=> 5-Aminolevulinate. 5-Aminolevulinate <=> (S)-4-Amino-5-oxopentanoate (R02272, EC 5.4.3.8). Catalysed by glutamate-1-semialdehyde 2,1-aminomutase: EUTSA_v10004138mg, EUTSA_v10010337mg.
Step 4: 5-Aminolevulinate <=> Porphobilinogen. 2 5-Aminolevulinate <=> Porphobilinogen + 2 H2O (R00036, EC 4.2.1.24). Catalysed by porphobilinogen synthase: EUTSA_v10012213mg, EUTSA_v10018595mg.
Step 5: Porphobilinogen <=> Hydroxymethylbilane. 4 Porphobilinogen + H2O <=> Hydroxymethylbilane + 4 Ammonia (R00084, EC 2.5.1.61). Catalysed by hydroxymethylbilane synthase: EUTSA_v10013814mg.
Step 6: Hydroxymethylbilane <=> Uroporphyrinogen III. Hydroxymethylbilane <=> Uroporphyrinogen III + H2O (R03165, EC 4.2.1.75). Catalysed by uroporphyrinogen-III synthase: EUTSA_v10001252mg.
Step 7: Uroporphyrinogen III <=> Coproporphyrinogen III. Uroporphyrinogen III <=> Coproporphyrinogen III + 4 CO2 (R03197, EC 4.1.1.37). Catalysed by uroporphyrinogen decarboxylase: EUTSA_v10016760mg.
Step 8: Coproporphyrinogen III <=> Protoporphyrinogen IX. Coproporphyrinogen III + Oxygen <=> Protoporphyrinogen IX + 2 CO2 + 2 H2O (R03220, EC 1.3.3.3). Catalysed by coproporphyrinogen III oxidase: EUTSA_v10007888mg, EUTSA_v10029252mg.
Step 9: Protoporphyrinogen IX <=> Protoporphyrin. Protoporphyrinogen IX + 3 Oxygen <=> Protoporphyrin + 3 Hydrogen peroxide (R03222, EC 1.3.3.4). Catalysed by protoporphyrinogen/coproporphyrinogen III oxidase: EUTSA_v10013706mg, EUTSA_v10028544mg.
Step 10: Protoporphyrin <=> Heme. Protoporphyrin + Fe2+ <=> Heme + 2 H+ (R00310, EC 4.98.1.1). Catalysed by protoporphyrin/coproporphyrin ferrochelatase: EUTSA_v10001248mg, EUTSA_v10004150mg.

## Phylloquinone biosynthesis, chorismate (+ phytyl-PP) => phylloquinol (module M00932, complete in this genome)
Step 1: Chorismate <=> Isochorismate (R01717, EC 5.4.4.2). Catalysed by menaquinone-specific isochorismate synthase: EUTSA_v10007243mg, EUTSA_v10018346mg; isochorismate synthase / 2-succinyl-5-enolpyruvyl-6-hydroxy-3-cyclohexene-1-carboxylate synthase / 2-succinyl-6-hydroxy-2,4-cyclohexadiene-1-carboxylate synthase / o-succinylbenzoate synthase: EUTSA_v10017999mg.
Step 2: Isochorismate <=> 2-Succinyl-5-enolpyruvyl-6-hydroxy-3-cyclohexene-1-carboxylate. Isochorismate + 2-Oxoglutarate <=> 2-Succinyl-5-enolpyruvyl-6-hydroxy-3-cyclohexene-1-carboxylate + CO2 (R08165, EC 2.2.1.9). Catalysed by isochorismate synthase / 2-succinyl-5-enolpyruvyl-6-hydroxy-3-cyclohexene-1-carboxylate synthase / 2-succinyl-6-hydroxy-2,4-cyclohexadiene-1-carboxylate synthase / o-succinylbenzoate synthase: EUTSA_v10017999mg.
Step 3: 2-Succinyl-5-enolpyruvyl-6-hydroxy-3-cyclohexene-1-carboxylate <=> (1R,6R)-6-Hydroxy-2-succinylcyclohexa-2,4-diene-1-carboxylate. 2-Succinyl-5-enolpyruvyl-6-hydroxy-3-cyclohexene-1-carboxylate <=> (1R,6R)-6-Hydroxy-2-succinylcyclohexa-2,4-diene-1-carboxylate + Pyruvate (R08166, EC 4.2.99.20). Catalysed by isochorismate synthase / 2-succinyl-5-enolpyruvyl-6-hydroxy-3-cyclohexene-1-carboxylate synthase / 2-succinyl-6-hydroxy-2,4-cyclohexadiene-1-carboxylate synthase / o-succinylbenzoate synthase: EUTSA_v10017999mg.
Step 4: (1R,6R)-6-Hydroxy-2-succinylcyclohexa-2,4-diene-1-carboxylate <=> 2-Succinylbenzoate. 2-Succinylbenzoate + H2O <=> (1R,6R)-6-Hydroxy-2-succinylcyclohexa-2,4-diene-1-carboxylate (R04031, EC 4.2.1.113). Catalysed by isochorismate synthase / 2-succinyl-5-enolpyruvyl-6-hydroxy-3-cyclohexene-1-carboxylate synthase / 2-succinyl-6-hydroxy-2,4-cyclohexadiene-1-carboxylate synthase / o-succinylbenzoate synthase: EUTSA_v10017999mg.
Step 5: 2-Succinylbenzoate <=> 2-Succinylbenzoyl-CoA. ATP + 2-Succinylbenzoate + CoA <=> AMP + Diphosphate + 2-Succinylbenzoyl-CoA (R04030, EC 6.2.1.26). Catalysed by o-succinylbenzoate---CoA ligase: EUTSA_v10007264mg.
Step 6: 2-Succinylbenzoyl-CoA <=> 1,4-Dihydroxy-2-naphthoyl-CoA. 2-Succinylbenzoyl-CoA <=> 1,4-Dihydroxy-2-naphthoyl-CoA + H2O (R07263, EC 4.1.3.36). Catalysed by naphthoate synthase: EUTSA_v10023583mg.
Step 7: 1,4-Dihydroxy-2-naphthoyl-CoA <=> 1,4-Dihydroxy-2-naphthoate. 1,4-Dihydroxy-2-naphthoyl-CoA + H2O <=> 1,4-Dihydroxy-2-naphthoate + CoA (R07262, EC 3.1.2.28). Catalysed by 1,4-dihydroxy-2-naphthoyl-CoA hydrolase: EUTSA_v10005061mg, EUTSA_v10011838mg, EUTSA_v10011840mg, EUTSA_v10023991mg, EUTSA_v10024062mg.
Step 8: 1,4-Dihydroxy-2-naphthoate <=> 2-Carboxy-1,4-naphthoquinone. Reaction R12254. No gene is listed for this step.
Step 9: 2-Carboxy-1,4-naphthoquinone + Phytyl diphosphate <=> 2-Phytyl-1,4-naphthoquinone. Phytyl diphosphate + 2-Carboxy-1,4-naphthoquinone <=> 2-Phytyl-1,4-naphthoquinone + Diphosphate + CO2 (R12255, EC 2.5.1.130). Catalysed by 2-carboxy-1,4-naphthoquinone phytyltransferase: EUTSA_v10023528mg.
Step 10: 2-Phytyl-1,4-naphthoquinone <=> Demethylphylloquinol. 2-Phytyl-1,4-naphthoquinone + NADPH + H+ <=> Demethylphylloquinol + NADP+ (R11061, EC 1.6.5.12). Catalysed by demethylphylloquinone reductase: EUTSA_v10013258mg.
Step 11: Demethylphylloquinol <=> Phylloquinol. Demethylphylloquinol + S-Adenosyl-L-methionine <=> Phylloquinol + S-Adenosyl-L-homocysteine (R04994, EC 2.1.1.329). Catalysed by demethylphylloquinol methyltransferase: EUTSA_v10008293mg.

## Riboflavin biosynthesis, plants and bacteria, GTP => riboflavin/FMN/FAD (module M00125, complete in this genome)
Step 1: GTP <=> 2,5-Diamino-6-(5-phospho-D-ribosylamino)pyrimidin-4(3H)-one. GTP + 4 H2O <=> Formate + 2,5-Diamino-6-(5-phospho-D-ribosylamino)pyrimidin-4(3H)-one + 2 Orthophosphate (R00425, EC 3.5.4.25). Catalysed by 3,4-dihydroxy 2-butanone 4-phosphate synthase / GTP cyclohydrolase II: EUTSA_v10000152mg, EUTSA_v10003958mg, EUTSA_v10013308mg.
Step 2: 2,5-Diamino-6-(5-phospho-D-ribosylamino)pyrimidin-4(3H)-one <=> 5-Amino-6-(5'-phosphoribosylamino)uracil. 2,5-Diamino-6-(5-phospho-D-ribosylamino)pyrimidin-4(3H)-one + H2O <=> 5-Amino-6-(5'-phosphoribosylamino)uracil + Ammonia (R03459, EC 3.5.4.26). Catalysed by diaminohydroxyphosphoribosylaminopyrimidine deaminase / 5-amino-6-(5-phosphoribosylamino)uracil reductase: EUTSA_v10010225mg, EUTSA_v10025283mg.
Step 3: 5-Amino-6-(5'-phosphoribosylamino)uracil <=> 5-Amino-6-(5'-phospho-D-ribitylamino)uracil. 5-Amino-6-(5'-phospho-D-ribitylamino)uracil + NADP+ <=> 5-Amino-6-(5'-phosphoribosylamino)uracil + NADPH + H+ (R03458, EC 1.1.1.193). Catalysed by diaminohydroxyphosphoribosylaminopyrimidine deaminase / 5-amino-6-(5-phosphoribosylamino)uracil reductase: EUTSA_v10010225mg, EUTSA_v10025283mg.
Step 4: 5-Amino-6-(5'-phospho-D-ribitylamino)uracil <=> 5-Amino-6-(1-D-ribitylamino)uracil. 5-Amino-6-(5'-phospho-D-ribitylamino)uracil + H2O <=> 5-Amino-6-(1-D-ribitylamino)uracil + Orthophosphate (R07280, EC 3.1.3.104). Catalysed by FMN hydrolase / 5-amino-6-(5-phospho-D-ribitylamino)uracil phosphatase: EUTSA_v10019052mg; 5-amino-6-(5-phospho-D-ribitylamino)uracil phosphatase: EUTSA_v10028735mg.
Step 5: New starting compound: D-Ribulose 5-phosphate <=> L-3,4-Dihydroxybutan-2-one 4-phosphate. D-Ribulose 5-phosphate <=> L-3,4-Dihydroxybutan-2-one 4-phosphate + Formate (R07281, EC 4.1.99.12). Catalysed by 3,4-dihydroxy 2-butanone 4-phosphate synthase / GTP cyclohydrolase II: EUTSA_v10000152mg, EUTSA_v10003958mg, EUTSA_v10013308mg.
Step 6: 5-Amino-6-(1-D-ribitylamino)uracil + L-3,4-Dihydroxybutan-2-one 4-phosphate <=> 6,7-Dimethyl-8-(D-ribityl)lumazine. 5-Amino-6-(1-D-ribitylamino)uracil + L-3,4-Dihydroxybutan-2-one 4-phosphate <=> 6,7-Dimethyl-8-(D-ribityl)lumazine + 2 H2O + Orthophosphate (R04457, EC 2.5.1.78). Catalysed by 6,7-dimethyl-8-ribityllumazine synthase: EUTSA_v10001807mg.
